2-Oxocarboxylic acid metabolism - Thalassospira xiamenensis
KEGG pathway txi01210
Organism: Thalassospira xiamenensis (Prokaryotes > Bacteria > Alphaproteobacteria > Thalassospira)
Projected from a reference pathway through KEGG orthologs, so not all of it need apply to this organism.
Class: Pathway map

2-Oxocarboxylic acids, also called 2-oxo acids and alpha-keto acids, are the most elementary set of metabolites that includes pyruvate (2-oxopropanoate), 2-oxobutanoate, oxaloacetate (2-oxosuccinate) and 2-oxoglutarate. This diagram illustrates the architecture of chain extension and modification reaction modules for 2-oxocarboxylic acids. The chain extension module RM001 is a tricarboxylic pathway where acetyl-CoA derived carbon is used to extend the chain length by one. The chain modification modules RM002 (including RM032) and RM033, together with a reductive amination step (RC00006 or RC00036), generate basic and branched-chain amino acids, respectively. The modification module RM030 is used in the biosynthesis of glucosinolates, a class of plant secondary metabolites, for conversion to oxime followed by addition of thio-glucose moiety. Furthermore, the chain extension from 2-oxoadipate to 2-oxosuberate is followed by coenzyme B biosynthesis in methonogenic archaea.

Valine/isoleucine biosynthesis, pyruvate => valine / 2-oxobutanoate => isoleucine (module M00019, complete in this genome)
Step 1: Pyruvate => (S)-2-Acetolactate. (S)-2-Acetolactate + CO2 <=> 2 Pyruvate (R00226, EC 2.2.1.6). Catalysed by acetolactate synthase I/II/III large subunit: TH3_11260, TH3_15150, TH3_19560; acetolactate synthase I/III small subunit: TH3_15155.
Step 2: (S)-2-Acetolactate <=> 3-Hydroxy-3-methyl-2-oxobutanoic acid (R05071, EC 1.1.1.86). Catalysed by ketol-acid reductoisomerase: TH3_15160.
Step 3: 3-Hydroxy-3-methyl-2-oxobutanoic acid => (R)-2,3-Dihydroxy-3-methylbutanoate. (R)-2,3-Dihydroxy-3-methylbutanoate + NADP+ <=> 3-Hydroxy-3-methyl-2-oxobutanoic acid + NADPH + H+ (R04440, EC 1.1.1.86). Catalysed by ketol-acid reductoisomerase: TH3_15160.
* Alternative to steps 2-3: (S)-2-Acetolactate => (R)-2,3-Dihydroxy-3-methylbutanoate. (R)-2,3-Dihydroxy-3-methylbutanoate + NADP+ <=> (S)-2-Acetolactate + NADPH + H+ (R04439, EC 1.1.1.86). Catalysed by ketol-acid reductoisomerase: TH3_15160.
Step 4: (R)-2,3-Dihydroxy-3-methylbutanoate => 3-Methyl-2-oxobutanoic acid. (R)-2,3-Dihydroxy-3-methylbutanoate <=> 3-Methyl-2-oxobutanoic acid + H2O (R04441, EC 4.2.1.9). Catalysed by dihydroxy-acid dehydratase: TH3_07245, TH3_13660.
Step 5: 3-Methyl-2-oxobutanoic acid <=> L-Valine. L-Valine + 2-Oxoglutarate <=> 3-Methyl-2-oxobutanoic acid + L-Glutamate (R01214, EC 2.6.1.42). Catalysed by branched-chain amino acid aminotransferase: TH3_04650, TH3_09435, TH3_16630.
Step 6: New starting compound: 2-Oxobutanoate => (S)-2-Aceto-2-hydroxybutanoate. Pyruvate + 2-Oxobutanoate <=> (S)-2-Aceto-2-hydroxybutanoate + CO2 (R08648, EC 2.2.1.6). Catalysed by acetolactate synthase I/II/III large subunit: TH3_11260, TH3_15150, TH3_19560; acetolactate synthase I/III small subunit: TH3_15155.
Step 7: (S)-2-Aceto-2-hydroxybutanoate <=> (R)-3-Hydroxy-3-methyl-2-oxopentanoate (R05069, EC 1.1.1.86). Catalysed by ketol-acid reductoisomerase: TH3_15160.
Step 8: (R)-3-Hydroxy-3-methyl-2-oxopentanoate => (R)-2,3-Dihydroxy-3-methylpentanoate. (R)-2,3-Dihydroxy-3-methylpentanoate + NADP+ <=> (R)-3-Hydroxy-3-methyl-2-oxopentanoate + NADPH + H+ (R05068, EC 1.1.1.86). Catalysed by ketol-acid reductoisomerase: TH3_15160.
Step 9: (R)-2,3-Dihydroxy-3-methylpentanoate => (S)-3-Methyl-2-oxopentanoic acid. (R)-2,3-Dihydroxy-3-methylpentanoate <=> (S)-3-Methyl-2-oxopentanoic acid + H2O (R05070, EC 4.2.1.9). Catalysed by dihydroxy-acid dehydratase: TH3_07245, TH3_13660.
Step 10: (S)-3-Methyl-2-oxopentanoic acid <=> L-Isoleucine. L-Isoleucine + 2-Oxoglutarate <=> (S)-3-Methyl-2-oxopentanoic acid + L-Glutamate (R02199, EC 2.6.1.42). Catalysed by branched-chain amino acid aminotransferase: TH3_04650, TH3_09435, TH3_16630.

Citrate cycle, first carbon oxidation, oxaloacetate => 2-oxoglutarate (module M00010, complete in this genome)
Step 1: Oxaloacetate + Acetyl-CoA => Citrate. Citrate + CoA <=> Acetyl-CoA + H2O + Oxaloacetate (R00351, EC 2.3.3.1). Catalysed by citrate synthase: TH3_08255, TH3_10430, TH3_19505.
Step 2: Citrate => Isocitrate. Citrate <=> cis-Aconitate + H2O (R01325, EC 4.2.1.3). Catalysed by aconitate hydratase: TH3_17195. Then: Isocitrate <=> cis-Aconitate + H2O (R01900, EC 4.2.1.3). Catalysed by aconitate hydratase: TH3_17195. Alternatively: Citrate <=> Isocitrate (R01324, EC 4.2.1.3). Catalysed by aconitate hydratase: TH3_17195.
Step 3: Isocitrate => 2-Oxoglutarate. Isocitrate + NADP+ <=> Oxalosuccinate + NADPH + H+ (R01899, EC 1.1.1.42). Catalysed by isocitrate dehydrogenase: TH3_04170. Then: Oxalosuccinate <=> 2-Oxoglutarate + CO2 (R00268, EC 1.1.1.42). Catalysed by isocitrate dehydrogenase: TH3_04170. Alternatively: Isocitrate + NADP+ <=> 2-Oxoglutarate + CO2 + NADPH + H+ (R00267, EC 1.1.1.42). Catalysed by isocitrate dehydrogenase: TH3_04170.

Ornithine biosynthesis, glutamate => ornithine (module M00028, complete in this genome)
Step 1: L-Glutamate => N-Acetyl-L-glutamate. Acetyl-CoA + L-Glutamate <=> CoA + N-Acetyl-L-glutamate (R00259, EC 2.3.1.1). Catalysed by glutamate N-acetyltransferase / amino-acid N-acetyltransferase: TH3_18040.
Step 2: N-Acetyl-L-glutamate => N-Acetyl-L-glutamate 5-phosphate. ATP + N-Acetyl-L-glutamate <=> ADP + N-Acetyl-L-glutamate 5-phosphate (R02649, EC 2.7.2.8). Catalysed by acetylglutamate kinase: TH3_02890.
Step 3: N-Acetyl-L-glutamate 5-phosphate => N-Acetyl-L-glutamate 5-semialdehyde. N-Acetyl-L-glutamate 5-semialdehyde + Orthophosphate + NADP+ <=> N-Acetyl-L-glutamate 5-phosphate + NADPH + H+ (R03443, EC 1.2.1.38). Catalysed by N-acetyl-gamma-glutamyl-phosphate reductase: argC (TH3_07975).
Step 4: N-Acetyl-L-glutamate 5-semialdehyde => N-Acetylornithine. N-Acetylornithine + 2-Oxoglutarate <=> N-Acetyl-L-glutamate 5-semialdehyde + L-Glutamate (R02283, EC 2.6.1.11). Catalysed by acetylornithine/N-succinyldiaminopimelate aminotransferase: TH3_00205.
Step 5: N-Acetylornithine => L-Ornithine. N-Acetylornithine + H2O <=> Acetate + L-Ornithine (R00669, EC 3.5.1.16). Catalysed by acetylornithine deacetylase: TH3_00125, TH3_05115, TH3_10915. Alternatively: N-Acetylornithine + L-Glutamate <=> L-Ornithine + N-Acetyl-L-glutamate (R02282, EC 2.3.1.35). Catalysed by glutamate N-acetyltransferase / amino-acid N-acetyltransferase: TH3_18040.

Leucine biosynthesis, 2-oxoisovalerate => 2-oxoisocaproate (module M00432, complete in this genome)
Step 1: 3-Methyl-2-oxobutanoic acid + Acetyl-CoA => alpha-Isopropylmalate. alpha-Isopropylmalate + CoA <=> Acetyl-CoA + 3-Methyl-2-oxobutanoic acid + H2O (R01213, EC 2.3.3.13). Catalysed by 2-isopropylmalate synthase: TH3_03515, TH3_05440.
Step 2: alpha-Isopropylmalate => (2R,3S)-3-Isopropylmalate. alpha-Isopropylmalate <=> 2-Isopropylmaleate + H2O (R03968, EC 4.2.1.33). Catalysed by 3-isopropylmalate/(R)-2-methylmalate dehydratase large subunit: TH3_01680; 3-isopropylmalate/(R)-2-methylmalate dehydratase small subunit: TH3_01670. Then: (2R,3S)-3-Isopropylmalate <=> 2-Isopropylmaleate + H2O (R04001, EC 4.2.1.33). Catalysed by 3-isopropylmalate/(R)-2-methylmalate dehydratase large subunit: TH3_01680; 3-isopropylmalate/(R)-2-methylmalate dehydratase small subunit: TH3_01670.
Step 3: (2R,3S)-3-Isopropylmalate => 4-Methyl-2-oxopentanoate. (2R,3S)-3-Isopropylmalate + NAD+ <=> (2S)-2-Isopropyl-3-oxosuccinate + NADH + H+ (R04426, EC 1.1.1.85). Catalysed by 3-isopropylmalate dehydrogenase: TH3_01665. Then: 4-Methyl-2-oxopentanoate + CO2 <=> (2S)-2-Isopropyl-3-oxosuccinate (R01652). Non-enzymatic.

Ectoine biosynthesis, aspartate => ectoine (module M00033, complete in this genome)
Step 1: L-Aspartate => 4-Phospho-L-aspartate. ATP + L-Aspartate <=> ADP + 4-Phospho-L-aspartate (R00480, EC 2.7.2.4). Catalysed by aspartate kinase: TH3_09860, TH3_14795.
Step 2: 4-Phospho-L-aspartate => L-Aspartate 4-semialdehyde. L-Aspartate 4-semialdehyde + Orthophosphate + NADP+ <=> 4-Phospho-L-aspartate + NADPH + H+ (R02291, EC 1.2.1.11). Catalysed by aspartate-semialdehyde dehydrogenase: TH3_00655, TH3_01635.
Step 3: L-Aspartate 4-semialdehyde => L-2,4-Diaminobutanoate. L-Glutamate + L-Aspartate 4-semialdehyde <=> 2-Oxoglutarate + L-2,4-Diaminobutanoate (R06977, EC 2.6.1.76). Catalysed by diaminobutyrate-2-oxoglutarate transaminase: TH3_09850.
Step 4: L-2,4-Diaminobutanoate => N(gamma)-Acetyldiaminobutyrate. L-2,4-Diaminobutanoate + Acetyl-CoA <=> N(gamma)-Acetyldiaminobutyrate + CoA (R06978, EC 2.3.1.178). Catalysed by L-2,4-diaminobutyric acid acetyltransferase: TH3_09845.
Step 5: N(gamma)-Acetyldiaminobutyrate => Ectoine. N(gamma)-Acetyldiaminobutyrate <=> H2O + Ectoine (R06979, EC 4.2.1.108). Catalysed by L-ectoine synthase: TH3_09855.

Isoleucine biosynthesis, pyruvate => 2-oxobutanoate (module M00535, partly present)
Step 1: Pyruvate => (R)-2-Methylmalate. Reaction R07399. No gene is listed for this step.
Step 2: (R)-2-Methylmalate => 2-Methylmaleate. (R)-2-Methylmalate <=> 2-Methylmaleate + H2O (R03896, EC 4.2.1.35). Catalysed by 3-isopropylmalate/(R)-2-methylmalate dehydratase large subunit: TH3_01680; 3-isopropylmalate/(R)-2-methylmalate dehydratase small subunit: TH3_01670.
Step 3: 2-Methylmaleate => D-erythro-3-Methylmalate. 2-Methylmaleate + H2O <=> D-erythro-3-Methylmalate (R03898, EC 4.2.1.35). Catalysed by 3-isopropylmalate/(R)-2-methylmalate dehydratase large subunit: TH3_01680; 3-isopropylmalate/(R)-2-methylmalate dehydratase small subunit: TH3_01670.
Step 4: D-erythro-3-Methylmalate => 2-Oxobutanoate. 2-Oxobutanoate + CO2 + NADH + H+ <=> D-erythro-3-Methylmalate + NAD+ (R00994, EC 1.1.1.85). Catalysed by 3-isopropylmalate dehydrogenase: TH3_01665.

Further reactions
* Links 2-Oxoglutarate + L-Phenylalanine and L-Glutamate + Phenylpyruvate. L-Phenylalanine + 2-Oxoglutarate <=> Phenylpyruvate + L-Glutamate (R00694, EC 2.6.1.1). Catalysed by aspartate aminotransferase: TH3_16445.
* Links 2-Oxoglutarate + L-Tyrosine and L-Glutamate + 3-(4-Hydroxyphenyl)pyruvate. L-Tyrosine + 2-Oxoglutarate <=> 3-(4-Hydroxyphenyl)pyruvate + L-Glutamate (R00734, EC 2.6.1.1). Catalysed by aspartate aminotransferase: TH3_16445.
* 2-Oxoglutarate => Succinyl-CoA. 2-Oxoglutarate + CoA + NAD+ <=> Succinyl-CoA + CO2 + NADH + H+ (R08549, EC 1.2.1.105). Catalysed by 2-oxoglutarate dehydrogenase E1 component: sucA (TH3_01290); dihydrolipoyl dehydrogenase: TH3_01280, TH3_10310; 2-oxoglutarate dehydrogenase E2 component (dihydrolipoamide succinyltransferase): TH3_01285.
* 2-Oxoadipate => Glutaryl-CoA. 2-Oxoadipate + CoA + NAD+ <=> Glutaryl-CoA + CO2 + NADH + H+ (R01933, EC 1.2.1.-). Catalysed by dihydrolipoyl dehydrogenase: TH3_01280, TH3_10310; 2-oxoglutarate dehydrogenase E2 component (dihydrolipoamide succinyltransferase): TH3_01285.
* Pyruvate => Acetyl-CoA. Pyruvate + CoA + NAD+ <=> Acetyl-CoA + CO2 + NADH + H+ (R00209, EC 1.2.1.104). Catalysed by pyruvate dehydrogenase E1 component subunit alpha: TH3_10325; pyruvate dehydrogenase E1 component subunit beta: TH3_10320; pyruvate dehydrogenase E1 component: TH3_18165; dihydrolipoyl dehydrogenase: TH3_01280, TH3_10310; pyruvate dehydrogenase E2 component (dihydrolipoyllysine-residue acetyltransferase): TH3_10315.
* 3-Methyl-2-oxobutanoic acid => 2-Methylpropanoyl-CoA. 3-Methyl-2-oxobutanoic acid + CoA + NAD+ <=> 2-Methylpropanoyl-CoA + CO2 + NADH + H+ (R01210, EC 1.2.1.25). Catalysed by dihydrolipoyl dehydrogenase: TH3_01280, TH3_10310.
* 2-Oxobutanoate <=> (S)-2-Aminobutanoate. (S)-2-Aminobutanoate + 2-Oxoglutarate <=> 2-Oxobutanoate + L-Glutamate (R10991, EC 2.6.1.42). Catalysed by branched-chain amino acid aminotransferase: TH3_04650, TH3_09435, TH3_16630.
* (S)-3-Methyl-2-oxopentanoic acid => (S)-2-Methylbutanoyl-CoA. (S)-3-Methyl-2-oxopentanoic acid + CoA + NAD+ <=> (S)-2-Methylbutanoyl-CoA + CO2 + NADH + H+ (R03171, EC 1.2.1.25). Catalysed by dihydrolipoyl dehydrogenase: TH3_01280, TH3_10310.
* Oxaloacetate <=> L-Aspartate. L-Aspartate + 2-Oxoglutarate <=> Oxaloacetate + L-Glutamate (R00355, EC 2.6.1.1). Catalysed by aspartate aminotransferase: TH3_16445.
* alpha-Isopropylmalate => (2R,3S)-3-Isopropylmalate. (2R,3S)-3-Isopropylmalate <=> alpha-Isopropylmalate (R10170, EC 4.2.1.33). Catalysed by 3-isopropylmalate/(R)-2-methylmalate dehydratase large subunit: TH3_01680; 3-isopropylmalate/(R)-2-methylmalate dehydratase small subunit: TH3_01670.
* (2R,3S)-3-Isopropylmalate => 4-Methyl-2-oxopentanoate. (2R,3S)-3-Isopropylmalate + NAD+ <=> 4-Methyl-2-oxopentanoate + CO2 + NADH + H+ (R10052, EC 1.1.1.85). Catalysed by 3-isopropylmalate dehydrogenase: TH3_01665.
* 4-Methyl-2-oxopentanoate <=> L-Leucine. L-Leucine + 2-Oxoglutarate <=> 4-Methyl-2-oxopentanoate + L-Glutamate (R01090, EC 2.6.1.42). Catalysed by branched-chain amino acid aminotransferase: TH3_04650, TH3_09435, TH3_16630.
* 4-Methyl-2-oxopentanoate => 3-Methylbutanoyl-CoA. 4-Methyl-2-oxopentanoate + CoA + NAD+ <=> 3-Methylbutanoyl-CoA + CO2 + NADH + H+ (R01651, EC 1.2.1.25). Catalysed by dihydrolipoyl dehydrogenase: TH3_01280, TH3_10310.
* 2-(2'-Methylthio)ethylmalic acid <=> 3-(2'-Methylthio)ethylmalic acid (R08620, EC 4.2.1.170). Catalysed by 3-isopropylmalate/(R)-2-methylmalate dehydratase large subunit: TH3_01680.
* Links 2-Oxo-5-methylthiopentanoic acid and Homomethionine. 2-Oxo-5-methylthiopentanoic acid + L-Amino acid <=> Homomethionine + 2-Oxo acid (R08622, EC 2.6.1.-). Catalysed by branched-chain amino acid aminotransferase: TH3_04650, TH3_09435, TH3_16630.
* 2-(3'-Methylthio)propylmalic acid <=> 3-(3'-Methylthio)propylmalic acid (R08624, EC 4.2.1.170). Catalysed by 3-isopropylmalate/(R)-2-methylmalate dehydratase large subunit: TH3_01680.
* Links 2-Oxo-6-methylthiohexanoic acid and Dihomomethionine. 2-Oxo-6-methylthiohexanoic acid + L-Amino acid <=> Dihomomethionine + 2-Oxo acid (R08626, EC 2.6.1.-). Catalysed by branched-chain amino acid aminotransferase: TH3_04650, TH3_09435, TH3_16630.
* 2-(4'-Methylthio)butylmalic acid <=> 3-(4'-Methylthio)butylmalic acid (R08628, EC 4.2.1.170). Catalysed by 3-isopropylmalate/(R)-2-methylmalate dehydratase large subunit: TH3_01680.
* 2-(5'-Methylthio)pentylmalic acid <=> 3-(5'-Methylthio)pentylmalic acid (R08634, EC 4.2.1.170). Catalysed by 3-isopropylmalate/(R)-2-methylmalate dehydratase large subunit: TH3_01680.
* 2-(6'-Methylthio)hexylmalic acid <=> 3-(6'-Methylthio)hexylmalic acid (R08641, EC 4.2.1.170). Catalysed by 3-isopropylmalate/(R)-2-methylmalate dehydratase large subunit: TH3_01680.
* 2-(7'-Methylthio)heptylmalic acid <=> 3-(7'-Methylthio)heptylmalic acid (R08645, EC 4.2.1.170). Catalysed by 3-isopropylmalate/(R)-2-methylmalate dehydratase large subunit: TH3_01680.

Modules complete in this genome
* Valine/isoleucine biosynthesis, pyruvate => valine / 2-oxobutanoate => isoleucine (M00019)
* Ornithine biosynthesis, glutamate => ornithine (M00028)
* Ectoine biosynthesis, aspartate => ectoine (M00033)
* Citrate cycle, first carbon oxidation, oxaloacetate => 2-oxoglutarate (M00010)
* Citrate cycle, second carbon oxidation, 2-oxoglutarate => oxaloacetate (M00011)
* Leucine biosynthesis, 2-oxoisovalerate => 2-oxoisocaproate (M00432)
* Pyruvate oxidation, pyruvate => acetyl-CoA (M00307)
